One subsystem of Oscillatoria-nigro-viridis (paromita98/RECONSTRUCTION-OF-GENOME-SCALE-METABOLIC-MODEL), a genome-scale metabolic model of an organism or community that the file does not name: 3 reactions.

1. L-serine ammonia-lyase, EC 4.3.1.19, 4.2.1.16
   L-Serine => NH3 + Pyruvate  (cytosol)
   KEGG R00220, R00223; MetaNetX MNXR104339

2. L-Serine hydro-lyase (deaminating), EC 4.3.1.17, 4.2.1.13
   L-Serine <=> H2O + Dehydroalanine  (cytosol)
   KEGG R00590; MetaNetX MNXR104344

3. 2-Aminoacrylate aminohydrolase, EC 4.3.1.17, 4.2.1.13
   H2O + Dehydroalanine => NH3 + Pyruvate  (cytosol)
   KEGG R08698; MetaNetX MNXR94778

Subsystem: L-serine degradation